One subsystem of L_lactis_3A (DriesClose/Validation-PaRMMoSaHN), a genome-scale metabolic model of an organism or community that the file does not name: 3 reactions and 3 genes.

- 2 Acetyl-CoA <=> CoA + Acetoacetyl-CoA in the cytosol. Acetyl-CoA:acetyl-CoA C-acetyltransferase (EC 2.3.1.16, 2.3.1.9), encoded by EABAIN_08110 or EABAIN_09725. KEGG R00238; MetaNetX MNXR95194.
- Acetyl-CoA + Butyryl-CoA <=> CoA + 3-Oxohexanoyl-CoA in the cytosol. butanoyl-CoA:acetyl-CoA C-butanoyltransferase (EC 2.3.1.9, 2.3.1.16), encoded by EABAIN_08110 or EABAIN_09725. KEGG R01177; MetaNetX MNXR95196.
- NAD + (2R)-3-hydroxy-2-methylpropanoate <=> H+ + NADH + (2S)-2-methyl-3-oxopropanoate in the cytosol. 3-Hydroxy-2-methylpropanoate:NAD+ oxidoreductase (EC 1.1.1.31), encoded by EABAIN_12165.

Genes: EABAIN_08110, EABAIN_09725, EABAIN_12165

Subsystem: glutaryl-CoA degradation